One subsystem of Path2Models BMID000000141323, a genome-scale metabolic model of Streptococcus pasteurianus (strain ATCC 43144 / JCM 5346 / CDC 1723-81): 26 reactions and 20 genes.
The model assigns no subsystems; reactions are grouped by the KEGG pathway of their KEGG reaction, so a group may be only a fragment of its pathway. Arrows are two-way because the pipeline did not curate directions.

reaction | equation | compartment | EC | gene rule | PMID
dihydrofolate:NAD+ oxidoreductase | H(+) + NADH(2-) + folate <-> dihydrofolate(2-) + NAD(+) | intracellular | 1.5.1.3 | SGPB_1167 | -
5,6,7,8-tetrahydrofolate:NAD+ oxidoreductase | H(+) + NADH(2-) + dihydrofolate(2-) <-> (6S)-5,6,7,8-tetrahydrofolate + NAD(+) | intracellular | 1.5.1.3 | SGPB_1167 | -
5,6,7,8-tetrahydrofolate:NAD+ oxidoreductase | 2 H(+) + 2 NADH(2-) + folate <-> (6S)-5,6,7,8-tetrahydrofolate + 2 NAD(+) | intracellular | 1.5.1.3 | SGPB_1167 | -
5,6,7,8-tetrahydrofolate:NADP+ oxidoreductase | H(+) + dihydrofolate(2-) + NADPH <-> NADP(+) + (6S)-5,6,7,8-tetrahydrofolate | intracellular | 1.5.1.3 | SGPB_1167 or MetaCyc_GJYA_1234_MONOMER | -
dihydrofolate:NADP+ oxidoreductase | H(+) + NADPH + folate <-> dihydrofolate(2-) + NADP(+) | intracellular | 1.5.1.3 | SGPB_1167 | -
7,8-dihydropteroate:L-glutamate ligase (ADP-forming) | H(+) + dihydrofolate(2-) + ADP + phosphate <-> ATP + L-glutamate + 7,8-dihydropteroate | intracellular | 6.3.2.12, 6.3.2.17 | SGPB_1087 or SGPB_1271 or MetaCyc_GJYA_1154_MONOMER | -
2-amino-4-hydroxy-6-hydroxymethyl-7,8-dihydropteridine-diphosphate:4-aminobenzoate 2-amino-4-hydroxydihydropteridine-6-methenyltransferase | 2-Amino-4-hydroxy-6-hydroxymethyl-7,8-dihydropteridine diphosphate + 4-aminobenzoate <-> diphosphate(3-) + 7,8-dihydropteroate | intracellular | 2.5.1.15 | SGPB_1085 or MetaCyc_GJYA_1152_MONOMER | -
2-amino-4-hydroxy-6-hydroxymethyl-7,8-dihydropteridine:4-aminobenzoate 2-amino-4-hydroxydihydropteridine-6-methenyltransferase | H2O + 7,8-dihydropteroate <-> 4-aminobenzoate + 2-amino-6-(hydroxymethyl)-7,8-dihydropteridin-4-ol | intracellular | 2.5.1.15 | SGPB_1085 | -
ATP:2-amino-4-hydroxy-6-hydroxymethyl-7,8-dihydropteridine 6'-pyrophosphotransferase | H(+) + 2-Amino-4-hydroxy-6-hydroxymethyl-7,8-dihydropteridine diphosphate + AMP <-> ATP + 2-amino-6-(hydroxymethyl)-7,8-dihydropteridin-4-ol | intracellular | 2.7.6.3 | SGPB_1083 or MetaCyc_GJYA_1150_MONOMER | -
2-amino-4-hydroxy-6-(D-erythro-1,2,3-trihydroxypropyl)-7,8-dihydropteridine glycolaldehyde-lyase | 7,8-dihydroneopterin <-> glycolaldehyde + 2-amino-6-(hydroxymethyl)-7,8-dihydropteridin-4-ol | intracellular | 4.1.2.25 | SGPB_1084 or MetaCyc_GJYA_1151_MONOMER | -
4-amino-4-deoxychorismate pyruvate-lyase | H(+) + pyruvate + 4-aminobenzoate <-> 4-amino-4-deoxychorismate(1-) | intracellular | 4.1.3.38 | - | -
chorismate:L-glutamine aminotransferase | chorismate(2-) + L-glutamine zwitterion <-> 4-amino-4-deoxychorismate(1-) + L-glutamate | intracellular | 2.6.1.85 | MetaCyc_GJYA_1436_MONOMER or MetaCyc_GJYA_1754_MONOMER | -
Tetrahydrofolyl-[Glu](n):L-glutamate gamma-ligase (ADP-forming) | Tetrahydrofolyl-[Glu](n) + ATP + L-glutamate <-> Tetrahydrofolyl-[Glu](n) + ADP + phosphate | intracellular | 6.3.2.17 | SGPB_1087 or SGPB_1271 | -
Tetrahydrofolate:L-glutamate gamma-ligase (ADP-forming) | ATP + (6S)-5,6,7,8-tetrahydrofolate + L-glutamate <-> a tetrahydrofolate-glutamate + ADP + phosphate | intracellular | 6.3.2.17 | SGPB_1087 or SGPB_1271 | -
R04638 | H2O + 7,8-dihydroneopterin 3'-triphosphate(4-) <-> H(+) + diphosphate(3-) + 7,8-dihydroneopterin 3'-phosphate(2-) | intracellular | 3.6.1.-, 3.6.1.n4 | - | -
R04621 | phosphate + 7,8-dihydroneopterin <-> 7,8-dihydroneopterin 3'-phosphate(2-) + H2O | intracellular | 3.6.1.- | - | -
5,6,7,8-tetrahydrofolate:NADP+ oxidoreductase | 2 H(+) + 2 NADPH + folate <-> 2 NADP(+) + (6S)-5,6,7,8-tetrahydrofolate | intracellular | 1.5.1.3 | SGPB_1167 | -
7-aminomethyl-7-carbaguanine:NADP+ oxidoreductase | 3 H(+) + 7-cyano-7-deazaguanine + 2 NADPH <-> 7-ammoniomethyl-7-deazaguanine + 2 NADP(+) | intracellular | 1.7.1.13 | SGPB_1200 or MetaCyc_GJYA_1267_MONOMER | -
GTP 8,9-hydrolase | H(+) + H2O + GTP <-> Formamidopyrimidine nucleoside triphosphate | intracellular | 3.5.4.16 | SGPB_1086 | -
formamidopyrimidine nucleoside triphosphate amidohydrolase | H2O + Formamidopyrimidine nucleoside triphosphate <-> 2 H(+) + formate + triaminopyrimidine triphosphate | intracellular | 3.5.4.16 | SGPB_1086 | -
2,5-Diaminopyrimidine nucleoside triphosphate mutase | H(+) + triaminopyrimidine triphosphate <-> 2,5-Diamino-6-(5'-triphosphoryl-3',4'-trihydroxy-2'-oxopentyl)- amino-4-oxopyrimidine | intracellular | 3.5.4.16 | SGPB_1086 | -
2-Amino-4-hydroxy-6-(erythro-1,2,3-trihydroxypropyl) dihydropteridine triphosphate hydrolase | H(+) + H2O + 7,8-dihydroneopterin 3'-triphosphate(4-) <-> 2,5-Diamino-6-(5'-triphosphoryl-3',4'-trihydroxy-2'-oxopentyl)- amino-4-oxopyrimidine | intracellular | 3.5.4.16 | SGPB_1086 | -
7-carboxy-7-carbaguanine:ammonia ligase (ADP-forming) | H(+) + H2O + 7-cyano-7-deazaguanine + ADP + phosphate <-> NH4(+) + ATP + 7-carboxy-7-deazaguanine | intracellular | 6.3.4.20 | SGPB_1203 | -
6-carboxy-5,6,7,8-tetrahydropterin ammonia-lyase | H(+) + 6-carboxy-5,6,7,8-tetrahydropterin <-> NH4(+) + 7-carboxy-7-deazaguanine | intracellular | 4.3.99.3 | SGPB_1201 | -
2-amino-4-hydroxy-6-(erythro-1,2,3-trihydroxypropyl) dihydropteridine triphosphate lyase | H(+) + triphosphate(4-) + 6-pyruvoyl-5,6,7,8-tetrahydropterin <-> H(+) + 7,8-dihydroneopterin 3'-triphosphate(4-) | intracellular | 4.2.3.12 | SGPB_1202 or MetaCyc_GJYA_1269_MONOMER | -
7,8-dihydroneopterin 3'-triphosphate acetaldehyde-lyase (6-carboxy-5,6,7,8-tetrahydropterin and triphosphate-forming) | H(+) + H2O + 7,8-dihydroneopterin 3'-triphosphate(4-) <-> 2 H(+) + 6-carboxy-5,6,7,8-tetrahydropterin + triphosphate(4-) + acetaldehyde | intracellular | 4.1.2.50 | SGPB_1202 | -

Genes: SGPB_1167, MetaCyc_GJYA_1234_MONOMER, SGPB_1087, SGPB_1271, MetaCyc_GJYA_1154_MONOMER, SGPB_1085, MetaCyc_GJYA_1152_MONOMER, SGPB_1083, MetaCyc_GJYA_1150_MONOMER, SGPB_1084, MetaCyc_GJYA_1151_MONOMER, SGPB_1086, SGPB_1202, MetaCyc_GJYA_1269_MONOMER, SGPB_1201, SGPB_1203, SGPB_1200, MetaCyc_GJYA_1267_MONOMER, MetaCyc_GJYA_1436_MONOMER, MetaCyc_GJYA_1754_MONOMER

Subsystem: Folate biosynthesis